Glycerophospholipid metabolism in Cutibacterium acnes HL078PA1 (part 2 of 2)
Subsystem of AGORA2 Cutibacterium acnes HL078PA1, a genome-scale metabolic model of Cutibacterium acnes HL078PA1, version 2.01. It holds 154 reactions and 67 genes.

85. 1-hexadecanoyl-sn-glycerol 3-phosphate O-acyltransferase (n-C16:0) (AGPAT160), EC 2.3.1.51
   1-hexadecanoyl-sn-glycerol 3-phosphate + Palmitoyl-ACP (n-C16:0ACP) => acyl carrier protein + 1,2-dihexadecanoyl-sn-glycerol 3-phosphate  (cytosol)
   Genes: HMPREF9569_RS02000 or WP_002515236.1 or WP_002516511.1 or WP_002516470.1 or HMPREF9569_RS04890 or HMPREF9569_RS06925 or WP_002515343.1
   MetaNetX MNXR81583

86. 1-hexadec-7-enoyl-sn-glycerol 3-phosphate O-acyltransferase (n-C16:1) (AGPAT161), EC 2.3.1.51
   1-hexadec-9-enoyl-sn-glycerol 3-phosphate + cis-hexadec-9-enoyl-[acyl-carrier protein] (n-C16:1) => acyl carrier protein + 1,2-dihexadec-9-enoyl-sn-glycerol 3-phosphate  (cytosol)
   Genes: WP_002516470.1 or WP_002516511.1 or WP_002515236.1 or HMPREF9569_RS02000 or HMPREF9569_RS06925 or WP_002515343.1 or HMPREF9569_RS04890
   MetaNetX MNXR81585

87. CDP-diacylglycerol synthetase (n-C16:1) (DASYN161), EC 2.7.7.41
   CTP + proton + 1,2-dihexadec-9-enoyl-sn-glycerol 3-phosphate => CDP-1,2-dihexadec-9-enoylglycerol + Diphosphate  (cytosol)
   Genes: HMPREF9569_RS06290 or WP_002516978.1
   MetaNetX MNXR68652

88. 1-octadec-7-enoyl-sn-glycerol 3-phosphate O-acyltransferase (n-C18:1) (AGPAT181), EC 2.3.1.51
   1-octadec-11-enoyl-sn-glycerol 3-phosphate + cis-octadec-11-enoyl-[acyl-carrier protein] (n-C18:1) => acyl carrier protein + 1,2-dioctadec-11-enoyl-sn-glycerol 3-phosphate  (cytosol)
   Genes: WP_002515343.1 or HMPREF9569_RS06925 or HMPREF9569_RS04890 or HMPREF9569_RS02000 or WP_002516470.1 or WP_002516511.1 or WP_002515236.1
   MetaNetX MNXR81588

89. CDP-diacylglycerol synthetase (n-C18:1) (DASYN181), EC 2.7.7.41
   CTP + proton + 1,2-dioctadec-11-enoyl-sn-glycerol 3-phosphate => CDP-1,2-dioctadec-11-enoylglycerol + Diphosphate  (cytosol)
   Genes: WP_002516978.1 or HMPREF9569_RS06290
   MetaNetX MNXR68654

90. N-Acyl-L-amino-acid amidohydrolase (ALAAH)
   N-Acyl-L-amino acid + Water <=> R total + proton + L-2-Amino acid  (cytosol)
   Genes: WP_002520340.1

91. 1,2-Diacyl-3-beta-D-galactosyl-sn-glycerol acylhydrolase (DABGGAH)
   D-Galactosyldiacylglycerol + 2 Water <=> Galactosylglycerol + 2 R total + 2 proton  (cytosol)
   Genes: WP_002519630.1 or WP_002519692.1 or WP_002517648.1

92. 6-carboxyhexanoate-CoA ligase (CHCOAL), EC 6.2.1.14
   ATP + Coenzyme A + Pimelate => AMP + Pimeloyl-CoA + Diphosphate  (cytosol)
   MetaNetX MNXR1141

93. diacylglycerol kinase (n-C12:0) (DAGK120), EC 2.7.1.107
   1,2-Diacyl-sn-glycerol (didodecanoyl, n-C12:0) + ATP => ADP + proton + 1,2-didodecanoyl-sn-glycerol 3-phosphate  (cytosol)
   Genes: WP_002516137.1 or WP_002543842.1
   MetaNetX MNXR94179

94. diacylglycerol kinase (n-C14:0) (DAGK140), EC 2.7.1.107
   1,2-Diacyl-sn-glycerol (ditetradecanoyl, n-C14:0) + ATP => ADP + proton + 1,2-ditetradecanoyl-sn-glycerol 3-phosphate  (cytosol)
   Genes: WP_002516137.1 or WP_002543842.1
   MetaNetX MNXR94180

95. diacylglycerol kinase (n-C14:1) (DAGK141), EC 2.7.1.107
   1,2-Diacyl-sn-glycerol (ditetradec-7-enoyl, n-C14:1) + ATP => ADP + proton + 1,2-ditetradec-7-enoyl-sn-glycerol 3-phosphate  (cytosol)
   Genes: WP_002516137.1 or WP_002543842.1
   MetaNetX MNXR94181

96. diacylglycerol kinase (n-C16:0) (DAGK160), EC 2.7.1.107
   1,2-Diacyl-sn-glycerol (dihexadecanoyl, n-C16:0) + ATP => ADP + proton + 1,2-dihexadecanoyl-sn-glycerol 3-phosphate  (cytosol)
   Genes: WP_002543842.1 or WP_002516137.1
   MetaNetX MNXR82117

97. diacylglycerol kinase (n-C16:1) (DAGK161), EC 2.7.1.107
   1,2-Diacyl-sn-glycerol (dihexadec-9-enoyl, n-C16:1) + ATP => ADP + proton + 1,2-dihexadec-9-enoyl-sn-glycerol 3-phosphate  (cytosol)
   Genes: WP_002543842.1 or WP_002516137.1
   MetaNetX MNXR94182

98. diacylglycerol kinase (n-C18:1) (DAGK181), EC 2.7.1.107
   1,2-Diacyl-sn-glycerol (dioctadec-11-enoyl, n-C18:1) + ATP => ADP + proton + 1,2-dioctadec-11-enoyl-sn-glycerol 3-phosphate  (cytosol)
   Genes: WP_002516137.1 or WP_002543842.1
   MetaNetX MNXR94184

99. Ethanolamine-Phosphate Cytidylyltransferase (EPCTX), EC 2.7.7.14
   (2-Aminoethyl)phosphonate + CTP + proton => CMP-2-aminoethylphosphonate + Diphosphate  (cytosol)
   Genes: HMPREF9569_RS02510

100. Glycerophosphodiester Phosphodiesterase (Glycerophosphocholine) (GPDDA1), EC 3.1.4.2, 3.1.4.46
   sn-Glycero-3-phosphocholine + Water => Choline + Glycerol 3-phosphate + proton  (cytosol)
   Genes: HMPREF9569_RS00340 or WP_050480138.1 or WP_002543912.1 or HMPREF9569_RS04365 or WP_002517875.1
   Rhea 16064; KEGG R01030; MetaNetX MNXR100410

101. Choline dehydrogenase (NADP) (CHOLDH)
   Choline + Nicotinamide adenine dinucleotide phosphate <=> betaine aldehyde + proton + Nicotinamide adenine dinucleotide phosphate - reduced  (cytosol)
   Genes: HMPREF9569_RS03625 or WP_002520084.1 or HMPREF9569_RS07870 or HMPREF9569_RS10315 or WP_002543882.1 or HMPREF9569_RS11165

102. Phosphatidylcholine:Sterol O-Acyltransferase (HMR_0634), EC 2.3.1.43
   cholesterol + Phosphatidylcholine => lysophosphatidylcholine + cholesterol ester  (cytosol)
   Genes: WP_002525155.1 or WP_075260237.1 or HMPREF9569_RS00220
   Rhea 21207; KEGG R02114

103. Lysolecithin 2,3-acylmutase (LPCHOL23AM)
   2-Acyl-Sn-Glycero-3-Phosphocholine <=> lysophosphatidylcholine  (cytosol)
   Genes: HMPREF9569_RS00500 or WP_002514806.1

104. anteisopentadecanoyl-Diacylglycerol kinase (IAPDGK), EC 2.7.1.107
   1,2-Dianteisopentadecanoyl-sn-glycerol + ATP => ADP + proton + 1,2-dianteisopentadecanoyl-sn-glycerol 3-phosphate (12-methyl-tetradecanoyl, anteiso-C15)  (cytosol)
   Genes: WP_002516137.1 or WP_002543842.1
   MetaNetX MNXR28714

105. isohexadecanoyl-Diacylglycerol kinase (IHXDGK), EC 2.7.1.107
   1,2-Diisohexadecanoyl-sn-glycerol + ATP => ADP + proton + 1,2-diisohexadecanoyl-sn-glycerol 3-phosphate (14-methyl-pentadecanoyl, iso-C16)  (cytosol)
   Genes: WP_002543842.1 or WP_002516137.1
   MetaNetX MNXR28715

106. isopentadecanoyl-Diacylglycerol kinase (IPDGK), EC 2.7.1.107
   1,2-Diisopentadecanoyl-sn-glycerol + ATP => ADP + proton + 1,2-diisopentadecanoyl-sn-glycerol 3-phosphate (13-methyl-tetradecanoyl, iso-C15)  (cytosol)
   Genes: WP_002516137.1 or WP_002543842.1
   MetaNetX MNXR28713

107. isotetradecanoyl-Diacylglycerol kinase (ITDGK), EC 2.7.1.107
   1,2-Diisotetradecanoyl-sn-glycerol + ATP => ADP + proton + 1,2-diisotetradecanoyl-sn-glycerol 3-phosphate (12-methyl-tridecanoyl, iso-C14)  (cytosol)
   Genes: WP_002543842.1 or WP_002516137.1
   MetaNetX MNXR28712

108. Lysophospholipase L1 (2-acylglycerophosphotidate, n-C12:0) (LPLIPAL1A120), EC 3.1.1.5
   1-acyl-sn-glycerol 3-phosphate(2-) + Water => laurate + Glycerol 3-phosphate + proton  (cytosol)
   Genes: (HMPREF9569_RS01380 or HMPREF9569_RS01385 or WP_002520207.1 or HMPREF9569_RS05415 or WP_002543775.1) or (HMPREF9569_RS05815 or HMPREF9569_RS10705 or HMPREF9569_RS05810 or HMPREF9569_RS10700)
   MetaNetX MNXR3269

109. Lysophospholipase L1 (2-acylglycerophosphotidate, n-C14:0) (LPLIPAL1A140), EC 3.1.1.5
   1-tetradecanoyl-sn-glycerol 3-phosphate + Water => Glycerol 3-phosphate + proton + tetradecanoate (n-C14:0)  (cytosol)
   Genes: (HMPREF9569_RS01380 or HMPREF9569_RS01385 or WP_002520207.1 or HMPREF9569_RS05415 or WP_002543775.1) or (HMPREF9569_RS05810 or HMPREF9569_RS10700 or HMPREF9569_RS10705 or HMPREF9569_RS05815)
   MetaNetX MNXR3270

110. Lysophospholipase L1 (2-acylglycerophosphotidate, n-C14:1) (LPLIPAL1A141), EC 3.1.1.5
   1-tetradec-7-enoyl-sn-glycerol 3-phosphate + Water => Glycerol 3-phosphate + proton + tetradecenoate (n-C14:1)  (cytosol)
   Genes: (WP_002543775.1 or HMPREF9569_RS05415 or WP_002520207.1 or HMPREF9569_RS01385 or HMPREF9569_RS01380) or (HMPREF9569_RS05815 or HMPREF9569_RS10705 or HMPREF9569_RS05810 or HMPREF9569_RS10700)
   MetaNetX MNXR69333

111. Lysophospholipase L1 (2-acylglycerophosphotidate, n-C16:0) (LPLIPAL1A160), EC 3.1.1.5
   1-hexadecanoyl-sn-glycerol 3-phosphate + Water => Glycerol 3-phosphate + proton + Hexadecanoate (n-C16:0)  (cytosol)
   Genes: (WP_002520207.1 or HMPREF9569_RS01380 or HMPREF9569_RS01385 or WP_002543775.1 or HMPREF9569_RS05415) or (HMPREF9569_RS05810 or HMPREF9569_RS10700 or HMPREF9569_RS10705 or HMPREF9569_RS05815)
   MetaNetX MNXR69334

112. Lysophospholipase L1 (2-acylglycerophosphotidate, n-C16:1) (LPLIPAL1A161), EC 3.1.1.5
   1-hexadec-9-enoyl-sn-glycerol 3-phosphate + Water => Glycerol 3-phosphate + proton + Hexadecenoate (n-C16:1)  (cytosol)
   Genes: (HMPREF9569_RS01380 or HMPREF9569_RS01385 or WP_002520207.1 or HMPREF9569_RS05415 or WP_002543775.1) or (HMPREF9569_RS10705 or HMPREF9569_RS05815 or HMPREF9569_RS10700 or HMPREF9569_RS05810)
   MetaNetX MNXR80380

113. Lysophospholipase L1 (2-acylglycerophosphotidate, n-C18:1) (LPLIPAL1A181), EC 3.1.1.5
   1-octadec-11-enoyl-sn-glycerol 3-phosphate + Water => Glycerol 3-phosphate + proton + octadecenoate (n-C18:1)  (cytosol)
   Genes: (WP_002543775.1 or HMPREF9569_RS05415 or WP_002520207.1 or HMPREF9569_RS01380 or HMPREF9569_RS01385) or (HMPREF9569_RS05815 or HMPREF9569_RS10705 or HMPREF9569_RS05810 or HMPREF9569_RS10700)
   MetaNetX MNXR69337

114. Lysophospholipase L1 (2-acylglycerophosphoethanolamine, n-C12:0) (LPLIPAL1E120), EC 3.1.1.5
   1-Acyl-sn-glycero-3-phosphoethanolamine (n-C12:0) + Water => laurate + sn-Glycero-3-phosphoethanolamine + proton  (cytosol)
   Genes: (HMPREF9569_RS01385 or HMPREF9569_RS01380 or WP_002520207.1 or HMPREF9569_RS05415 or WP_002543775.1) or (HMPREF9569_RS10700 or HMPREF9569_RS05810 or HMPREF9569_RS05815 or HMPREF9569_RS10705)
   MetaNetX MNXR94194

115. Glycerophosphodiester phosphodiesterase (Glycerophosphoethanolamine) (GPDDA2), EC 3.1.4.46
   sn-Glycero-3-phosphoethanolamine + Water => Ethanolamine + Glycerol 3-phosphate + proton  (cytosol)
   Genes: WP_050480138.1 or HMPREF9569_RS00340 or WP_002517875.1 or HMPREF9569_RS04365 or WP_002543912.1
   MetaNetX MNXR2803

116. Lysophospholipase L1 (2-acylglycerophosphoethanolamine, n-C14:0) (LPLIPAL1E140), EC 3.1.1.5
   1-Acyl-sn-glycero-3-phosphoethanolamine (n-C14:0) + Water => sn-Glycero-3-phosphoethanolamine + proton + tetradecanoate (n-C14:0)  (cytosol)
   Genes: (WP_002520207.1 or HMPREF9569_RS01385 or HMPREF9569_RS01380 or WP_002543775.1 or HMPREF9569_RS05415) or (HMPREF9569_RS05815 or HMPREF9569_RS10705 or HMPREF9569_RS10700 or HMPREF9569_RS05810)
   MetaNetX MNXR3277

117. Lysophospholipase L1 (2-acylglycerophosphoethanolamine, n-C14:1) (LPLIPAL1E141), EC 3.1.1.5
   1-Acyl-sn-glycero-3-phosphoethanolamine (n-C14:1) + Water => sn-Glycero-3-phosphoethanolamine + proton + tetradecenoate (n-C14:1)  (cytosol)
   Genes: (WP_002520207.1 or HMPREF9569_RS01385 or HMPREF9569_RS01380 or WP_002543775.1 or HMPREF9569_RS05415) or (HMPREF9569_RS05815 or HMPREF9569_RS10705 or HMPREF9569_RS05810 or HMPREF9569_RS10700)
   MetaNetX MNXR94195

118. Lysophospholipase L1 (2-acylglycerophosphoethanolamine, n-C16:0) (LPLIPAL1E160), EC 3.1.1.5
   1-Acyl-sn-glycero-3-phosphoethanolamine (n-C16:0) + Water => sn-Glycero-3-phosphoethanolamine + proton + Hexadecanoate (n-C16:0)  (cytosol)
   Genes: (WP_002543775.1 or HMPREF9569_RS05415 or WP_002520207.1 or HMPREF9569_RS01385 or HMPREF9569_RS01380) or (HMPREF9569_RS05815 or HMPREF9569_RS10705 or HMPREF9569_RS10700 or HMPREF9569_RS05810)
   MetaNetX MNXR3279

119. Lysophospholipase L1 (2-acylglycerophosphoethanolamine, n-C16:1) (LPLIPAL1E161), EC 3.1.1.5
   1-Acyl-sn-glycero-3-phosphoethanolamine (n-C16:1) + Water => sn-Glycero-3-phosphoethanolamine + proton + Hexadecenoate (n-C16:1)  (cytosol)
   Genes: (WP_002520207.1 or HMPREF9569_RS01385 or HMPREF9569_RS01380 or WP_002543775.1 or HMPREF9569_RS05415) or (HMPREF9569_RS10705 or HMPREF9569_RS05815 or HMPREF9569_RS10700 or HMPREF9569_RS05810)
   MetaNetX MNXR94196

120. Lysophospholipase L1 (2-acylglycerophosphoethanolamine, n-C18:0) (LPLIPAL1E180), EC 3.1.1.5
   1-Acyl-sn-glycero-3-phosphoethanolamine (n-C18:0) + Water => sn-Glycero-3-phosphoethanolamine + proton + octadecanoate (n-C18:0)  (cytosol)
   Genes: (WP_002543775.1 or HMPREF9569_RS05415 or WP_002520207.1 or HMPREF9569_RS01380 or HMPREF9569_RS01385) or (HMPREF9569_RS10700 or HMPREF9569_RS05810 or HMPREF9569_RS05815 or HMPREF9569_RS10705)
   MetaNetX MNXR80382

121. Lysophospholipase L1 (2-acylglycerophosphoethanolamine, n-C18:1) (LPLIPAL1E181), EC 3.1.1.5
   1-Acyl-sn-glycero-3-phosphoethanolamine (n-C18:1) + Water => sn-Glycero-3-phosphoethanolamine + proton + octadecenoate (n-C18:1)  (cytosol)
   Genes: (HMPREF9569_RS05415 or WP_002543775.1 or HMPREF9569_RS01380 or HMPREF9569_RS01385 or WP_002520207.1) or (HMPREF9569_RS10700 or HMPREF9569_RS05810 or HMPREF9569_RS05815 or HMPREF9569_RS10705)
   MetaNetX MNXR80383

122. Lysophospholipase L1 (2-acylglycerophosphoglycerol, n-C12:0) (LPLIPAL1G120), EC 3.1.1.5
   1-Acyl-sn-glycero-3-phosphoglycerol (n-C12:0) + Water => laurate + Glycerophosphoglycerol + proton  (cytosol)
   Genes: (WP_002543775.1 or HMPREF9569_RS05415 or WP_002520207.1 or HMPREF9569_RS01385 or HMPREF9569_RS01380) or (HMPREF9569_RS05815 or HMPREF9569_RS10705 or HMPREF9569_RS05810 or HMPREF9569_RS10700)
   MetaNetX MNXR94197

123. Glycerophosphodiester phosphodiesterase (Glycerophosphoglycerol) (GPDDA4), EC 3.1.4.46
   Glycerophosphoglycerol + Water => Glycerol 3-phosphate + Glycerol + proton  (cytosol)
   Genes: WP_050480138.1 or HMPREF9569_RS00340 or WP_002517875.1 or HMPREF9569_RS04365 or WP_002543912.1
   MetaNetX MNXR69183

124. Lysophospholipase L1 (2-acylglycerophosphoglycerol, n-C14:0) (LPLIPAL1G140), EC 3.1.1.5
   1-Acyl-sn-glycero-3-phosphoglycerol (n-C14:0) + Water => Glycerophosphoglycerol + proton + tetradecanoate (n-C14:0)  (cytosol)
   Genes: (HMPREF9569_RS01385 or HMPREF9569_RS01380 or WP_002520207.1 or HMPREF9569_RS05415 or WP_002543775.1) or (HMPREF9569_RS10705 or HMPREF9569_RS05815 or HMPREF9569_RS10700 or HMPREF9569_RS05810)
   MetaNetX MNXR94198

125. Lysophospholipase L1 (2-acylglycerophosphoglycerol, n-C14:1) (LPLIPAL1G141), EC 3.1.1.5
   1-Acyl-sn-glycero-3-phosphoglycerol (n-C14:1) + Water => Glycerophosphoglycerol + proton + tetradecenoate (n-C14:1)  (cytosol)
   Genes: (WP_002520207.1 or HMPREF9569_RS01380 or HMPREF9569_RS01385 or WP_002543775.1 or HMPREF9569_RS05415) or (HMPREF9569_RS10700 or HMPREF9569_RS05810 or HMPREF9569_RS10705 or HMPREF9569_RS05815)
   MetaNetX MNXR94199

126. Lysophospholipase L1 (2-acylglycerophosphoglycerol, n-C16:0) (LPLIPAL1G160), EC 3.1.1.5
   1-Acyl-sn-glycero-3-phosphoglycerol (n-C16:0) + Water => Glycerophosphoglycerol + proton + Hexadecanoate (n-C16:0)  (cytosol)
   Genes: (HMPREF9569_RS05415 or WP_002543775.1 or HMPREF9569_RS01385 or HMPREF9569_RS01380 or WP_002520207.1) or (HMPREF9569_RS05815 or HMPREF9569_RS10705 or HMPREF9569_RS10700 or HMPREF9569_RS05810)
   MetaNetX MNXR94200

127. Lysophospholipase L1 (2-acylglycerophosphoglycerol, n-C16:1) (LPLIPAL1G161), EC 3.1.1.5
   1-Acyl-sn-glycero-3-phosphoglycerol (n-C16:1) + Water => Glycerophosphoglycerol + proton + Hexadecenoate (n-C16:1)  (cytosol)
   Genes: (WP_002520207.1 or HMPREF9569_RS01385 or HMPREF9569_RS01380 or WP_002543775.1 or HMPREF9569_RS05415) or (HMPREF9569_RS05810 or HMPREF9569_RS10700 or HMPREF9569_RS05815 or HMPREF9569_RS10705)
   MetaNetX MNXR94201

128. Lysophospholipase L1 (2-acylglycerophosphoglycerol, n-C18:0) (LPLIPAL1G180), EC 3.1.1.5
   1-Acyl-sn-glycero-3-phosphoglycerol (n-C18:0) + Water => Glycerophosphoglycerol + proton + octadecanoate (n-C18:0)  (cytosol)
   Genes: (WP_002520207.1 or HMPREF9569_RS01385 or HMPREF9569_RS01380 or WP_002543775.1 or HMPREF9569_RS05415) or (HMPREF9569_RS05810 or HMPREF9569_RS10700 or HMPREF9569_RS10705 or HMPREF9569_RS05815)
   MetaNetX MNXR94202

129. Lysophospholipase L1 (2-acylglycerophosphoglycerol, n-C18:1) (LPLIPAL1G181), EC 3.1.1.5
   1-Acyl-sn-glycero-3-phosphoglycerol (n-C18:1) + Water => Glycerophosphoglycerol + proton + octadecenoate (n-C18:1)  (cytosol)
   Genes: (HMPREF9569_RS01385 or HMPREF9569_RS01380 or WP_002520207.1 or HMPREF9569_RS05415 or WP_002543775.1) or (HMPREF9569_RS05815 or HMPREF9569_RS10705 or HMPREF9569_RS05810 or HMPREF9569_RS10700)
   MetaNetX MNXR69346

130. Lysophospholipase L2 (2-acylglycerophosphotidate, n-C12:0) (LPLIPAL2A120), EC 3.1.1.5
   2-dodecanoyl-sn-glycerol 3-phosphate + Water => laurate + Glycerol 3-phosphate + 2 proton  (cytosol)
   Genes: (HMPREF9569_RS05415 or WP_002543775.1 or HMPREF9569_RS01385 or HMPREF9569_RS01380 or WP_002520207.1) or (HMPREF9569_RS05815 or HMPREF9569_RS10705 or HMPREF9569_RS10700 or HMPREF9569_RS05810)
   MetaNetX MNXR69347

131. Lysophospholipase L2 (2-acylglycerophosphotidate, n-C14:0) (LPLIPAL2A140), EC 3.1.1.5
   2-tetradecanoyl-sn-glycerol 3-phosphate + Water => Glycerol 3-phosphate + 2 proton + tetradecanoate (n-C14:0)  (cytosol)
   Genes: (WP_002543775.1 or HMPREF9569_RS05415 or WP_002520207.1 or HMPREF9569_RS01380 or HMPREF9569_RS01385) or (HMPREF9569_RS05810 or HMPREF9569_RS10700 or HMPREF9569_RS05815 or HMPREF9569_RS10705)
   MetaNetX MNXR69348

132. Lysophospholipase L2 (2-acylglycerophosphotidate, n-C14:1) (LPLIPAL2A141), EC 3.1.1.5
   2-tetradec-7-enoyl-sn-glycerol 3-phosphate + Water => Glycerol 3-phosphate + 2 proton + tetradecenoate (n-C14:1)  (cytosol)
   Genes: (WP_002543775.1 or HMPREF9569_RS05415 or WP_002520207.1 or HMPREF9569_RS01380 or HMPREF9569_RS01385) or (HMPREF9569_RS05810 or HMPREF9569_RS10700 or HMPREF9569_RS05815 or HMPREF9569_RS10705)
   MetaNetX MNXR69349

133. Lysophospholipase L2 (2-acylglycerophosphotidate, n-C16:0) (LPLIPAL2A160), EC 3.1.1.5
   2-hexadecanoyl-sn-glycerol 3-phosphate + Water => Glycerol 3-phosphate + 2 proton + Hexadecanoate (n-C16:0)  (cytosol)
   Genes: (HMPREF9569_RS01385 or HMPREF9569_RS01380 or WP_002520207.1 or HMPREF9569_RS05415 or WP_002543775.1) or (HMPREF9569_RS10705 or HMPREF9569_RS05815 or HMPREF9569_RS05810 or HMPREF9569_RS10700)
   MetaNetX MNXR83224

134. Lysophospholipase L2 (2-acylglycerophosphotidate, n-C16:1) (LPLIPAL2A161), EC 3.1.1.5
   2-hexadec-9-enoyl-sn-glycerol 3-phosphate + Water => Glycerol 3-phosphate + 2 proton + Hexadecenoate (n-C16:1)  (cytosol)
   Genes: (HMPREF9569_RS05415 or WP_002543775.1 or HMPREF9569_RS01380 or HMPREF9569_RS01385 or WP_002520207.1) or (HMPREF9569_RS10705 or HMPREF9569_RS05815 or HMPREF9569_RS05810 or HMPREF9569_RS10700)
   MetaNetX MNXR80385

135. Lysophospholipase L2 (2-acylglycerophosphotidate, n-C18:0) (LPLIPAL2A180), EC 3.1.1.5
   2-octadecanoyl-sn-glycerol 3-phosphate + Water => Glycerol 3-phosphate + 2 proton + octadecanoate (n-C18:0)  (cytosol)
   Genes: (WP_002543775.1 or HMPREF9569_RS05415 or WP_002520207.1 or HMPREF9569_RS01385 or HMPREF9569_RS01380) or (HMPREF9569_RS05810 or HMPREF9569_RS10700 or HMPREF9569_RS10705 or HMPREF9569_RS05815)
   MetaNetX MNXR83225

136. Lysophospholipase L2 (2-acylglycerophosphotidate, n-C18:1) (LPLIPAL2A181), EC 3.1.1.5
   2-octadec-11-enoyl-sn-glycerol 3-phosphate + Water => Glycerol 3-phosphate + 2 proton + octadecenoate (n-C18:1)  (cytosol)
   Genes: (WP_002543775.1 or HMPREF9569_RS05415 or WP_002520207.1 or HMPREF9569_RS01385 or HMPREF9569_RS01380) or (HMPREF9569_RS05815 or HMPREF9569_RS10705 or HMPREF9569_RS05810 or HMPREF9569_RS10700)
   MetaNetX MNXR69352

137. Lysophospholipase L2 (2-acylglycerophosphoethanolamine, n-C12:0) (LPLIPAL2E120), EC 3.1.1.5
   2-Acyl-sn-glycero-3-phosphoethanolamine (n-C12:0) + Water => laurate + sn-Glycero-3-phosphoethanolamine + proton  (cytosol)
   Genes: (WP_002520207.1 or HMPREF9569_RS01385 or HMPREF9569_RS01380 or WP_002543775.1 or HMPREF9569_RS05415) or (HMPREF9569_RS05815 or HMPREF9569_RS10705 or HMPREF9569_RS10700 or HMPREF9569_RS05810)
   MetaNetX MNXR94217

138. Lysophospholipase L2 (2-acylglycerophosphoethanolamine, n-C14:0) (LPLIPAL2E140), EC 3.1.1.5
   2-Acyl-sn-glycero-3-phosphoethanolamine (n-C14:0) + Water => sn-Glycero-3-phosphoethanolamine + proton + tetradecanoate (n-C14:0)  (cytosol)
   Genes: (HMPREF9569_RS01385 or HMPREF9569_RS01380 or WP_002520207.1 or HMPREF9569_RS05415 or WP_002543775.1) or (HMPREF9569_RS05810 or HMPREF9569_RS10700 or HMPREF9569_RS05815 or HMPREF9569_RS10705)
   MetaNetX MNXR3312

139. Lysophospholipase L2 (2-acylglycerophosphoethanolamine, n-C14:1) (LPLIPAL2E141), EC 3.1.1.5
   2-Acyl-sn-glycero-3-phosphoethanolamine (n-C14:1) + Water => sn-Glycero-3-phosphoethanolamine + proton + tetradecenoate (n-C14:1)  (cytosol)
   Genes: (WP_002543775.1 or HMPREF9569_RS05415 or WP_002520207.1 or HMPREF9569_RS01380 or HMPREF9569_RS01385) or (HMPREF9569_RS10705 or HMPREF9569_RS05815 or HMPREF9569_RS10700 or HMPREF9569_RS05810)
   MetaNetX MNXR94218

140. Lysophospholipase L2 (2-acylglycerophosphoethanolamine, n-C16:0) (LPLIPAL2E160), EC 3.1.1.5
   2-Acyl-sn-glycero-3-phosphoethanolamine (n-C16:0) + Water => sn-Glycero-3-phosphoethanolamine + proton + Hexadecanoate (n-C16:0)  (cytosol)
   Genes: (HMPREF9569_RS05415 or WP_002543775.1 or HMPREF9569_RS01385 or HMPREF9569_RS01380 or WP_002520207.1) or (HMPREF9569_RS10705 or HMPREF9569_RS05815 or HMPREF9569_RS10700 or HMPREF9569_RS05810)
   MetaNetX MNXR69370

141. Lysophospholipase L2 (2-acylglycerophosphoethanolamine, n-C16:1) (LPLIPAL2E161), EC 3.1.1.5
   2-Acyl-sn-glycero-3-phosphoethanolamine (n-C16:1) + Water => sn-Glycero-3-phosphoethanolamine + proton + Hexadecenoate (n-C16:1)  (cytosol)
   Genes: (WP_002543775.1 or HMPREF9569_RS05415 or WP_002520207.1 or HMPREF9569_RS01380 or HMPREF9569_RS01385) or (HMPREF9569_RS10705 or HMPREF9569_RS05815 or HMPREF9569_RS10700 or HMPREF9569_RS05810)
   MetaNetX MNXR94219

142. Lysophospholipase L2 (2-acylglycerophosphoethanolamine, n-C18:0) (LPLIPAL2E180), EC 3.1.1.5
   2-Acyl-sn-glycero-3-phosphoethanolamine (n-C18:0) + Water => sn-Glycero-3-phosphoethanolamine + proton + octadecanoate (n-C18:0)  (cytosol)
   Genes: (WP_002543775.1 or HMPREF9569_RS05415 or WP_002520207.1 or HMPREF9569_RS01380 or HMPREF9569_RS01385) or (HMPREF9569_RS10700 or HMPREF9569_RS05810 or HMPREF9569_RS10705 or HMPREF9569_RS05815)
   MetaNetX MNXR69371

143. Lysophospholipase L2 (2-acylglycerophosphoethanolamine, n-C18:1) (LPLIPAL2E181), EC 3.1.1.5
   2-Acyl-sn-glycero-3-phosphoethanolamine (n-C18:1) + Water => sn-Glycero-3-phosphoethanolamine + proton + octadecenoate (n-C18:1)  (cytosol)
   Genes: (HMPREF9569_RS05415 or WP_002543775.1 or HMPREF9569_RS01385 or HMPREF9569_RS01380 or WP_002520207.1) or (HMPREF9569_RS10700 or HMPREF9569_RS05810 or HMPREF9569_RS05815 or HMPREF9569_RS10705)
   MetaNetX MNXR94220

144. Lysophospholipase L2 (2-acylglycerophosphoglycerol, n-C12:0) (LPLIPAL2G120), EC 3.1.1.5
   2-Acyl-sn-glycero-3-phosphoglycerol (n-C12:0) + Water => laurate + Glycerophosphoglycerol + proton  (cytosol)
   Genes: (WP_002543775.1 or HMPREF9569_RS05415 or WP_002520207.1 or HMPREF9569_RS01385 or HMPREF9569_RS01380) or (HMPREF9569_RS10705 or HMPREF9569_RS05815 or HMPREF9569_RS10700 or HMPREF9569_RS05810)
   MetaNetX MNXR94221

145. Lysophospholipase L2 (2-acylglycerophosphoglycerol, n-C14:0) (LPLIPAL2G140), EC 3.1.1.5
   2-Acyl-sn-glycero-3-phosphoglycerol (n-C14:0) + Water => Glycerophosphoglycerol + proton + tetradecanoate (n-C14:0)  (cytosol)
   Genes: (WP_002520207.1 or HMPREF9569_RS01385 or HMPREF9569_RS01380 or WP_002543775.1 or HMPREF9569_RS05415) or (HMPREF9569_RS10700 or HMPREF9569_RS05810 or HMPREF9569_RS10705 or HMPREF9569_RS05815)
   MetaNetX MNXR94222

146. Lysophospholipase L2 (2-acylglycerophosphoglycerol, n-C14:1) (LPLIPAL2G141), EC 3.1.1.5
   2-Acyl-sn-glycero-3-phosphoglycerol (n-C14:1) + Water => Glycerophosphoglycerol + proton + tetradecenoate (n-C14:1)  (cytosol)
   Genes: (HMPREF9569_RS05415 or WP_002543775.1 or HMPREF9569_RS01385 or HMPREF9569_RS01380 or WP_002520207.1) or (HMPREF9569_RS10705 or HMPREF9569_RS05815 or HMPREF9569_RS10700 or HMPREF9569_RS05810)
   MetaNetX MNXR94223

147. Lysophospholipase L2 (2-acylglycerophosphoglycerol, n-C16:0) (LPLIPAL2G160), EC 3.1.1.5
   2-Acyl-sn-glycero-3-phosphoglycerol (n-C16:0) + Water => Glycerophosphoglycerol + proton + Hexadecanoate (n-C16:0)  (cytosol)
   Genes: (HMPREF9569_RS05415 or WP_002543775.1 or HMPREF9569_RS01385 or HMPREF9569_RS01380 or WP_002520207.1) or (HMPREF9569_RS05810 or HMPREF9569_RS10700 or HMPREF9569_RS10705 or HMPREF9569_RS05815)
   MetaNetX MNXR94224

148. Lysophospholipase L2 (2-acylglycerophosphoglycerol, n-C16:1) (LPLIPAL2G161), EC 3.1.1.5
   2-Acyl-sn-glycero-3-phosphoglycerol (n-C16:1) + Water => Glycerophosphoglycerol + proton + Hexadecenoate (n-C16:1)  (cytosol)
   Genes: (HMPREF9569_RS01380 or HMPREF9569_RS01385 or WP_002520207.1 or HMPREF9569_RS05415 or WP_002543775.1) or (HMPREF9569_RS10700 or HMPREF9569_RS05810 or HMPREF9569_RS05815 or HMPREF9569_RS10705)
   MetaNetX MNXR94225

149. Lysophospholipase L2 (2-acylglycerophosphoglycerol, n-C18:0) (LPLIPAL2G180), EC 3.1.1.5
   2-Acyl-sn-glycero-3-phosphoglycerol (n-C18:0) + Water => Glycerophosphoglycerol + proton + octadecanoate (n-C18:0)  (cytosol)
   Genes: (HMPREF9569_RS05415 or WP_002543775.1 or HMPREF9569_RS01385 or HMPREF9569_RS01380 or WP_002520207.1) or (HMPREF9569_RS05815 or HMPREF9569_RS10705 or HMPREF9569_RS10700 or HMPREF9569_RS05810)
   MetaNetX MNXR94226

150. Lysophospholipase L2 (2-acylglycerophosphoglycerol, n-C18:1) (LPLIPAL2G181), EC 3.1.1.5
   2-Acyl-sn-glycero-3-phosphoglycerol (n-C18:1) + Water => Glycerophosphoglycerol + proton + octadecenoate (n-C18:1)  (cytosol)
   Genes: (WP_002520207.1 or HMPREF9569_RS01385 or HMPREF9569_RS01380 or WP_002543775.1 or HMPREF9569_RS05415) or (HMPREF9569_RS10700 or HMPREF9569_RS05810 or HMPREF9569_RS05815 or HMPREF9569_RS10705)
   MetaNetX MNXR94227

151. Phosphoethanolamine Cytidyltransferase (PETHCT), EC 2.7.7.14
   CTP + O-phosphonatoethanaminium(1-) + proton => CDP-ethanolamine(1-) + Diphosphate  (cytosol)
   Genes: HMPREF9569_RS02510
   Rhea 24595; KEGG R02038; MetaNetX MNXR102498

152. Alkyl Acylglycerol Phosphoethanolamine Transferase (AGLPET)
   1-alkyl 2-acylglycerol + CDP-ethanolamine(1-) + proton => 1-alkyl 2-acylglycerol 3-phosphoethanolamine + CMP + Water  (cytosol)
   Genes: WP_002543902.1 or HMPREF9569_RS02145

153. S-Adenosyl-L-Methionine:Ethanolamine-Phosphate N-Methyltransferase (r0480), EC 2.1.1.103
   S-Adenosyl-L-methionine + O-phosphonatoethanaminium(1-) <=> N-methylethanolaminium phosphate(1-) + S-Adenosyl-L-homocysteine + proton  (cytosol)
   Genes: WP_002515085.1
   KEGG R02037; MetaNetX MNXR105345

154. CTP:N-methylethanolamine-phosphate cytidylyltransferase (MEAPCT)
   N-methylethanolaminium phosphate(1-) + CTP + proton <=> CDP-N-methylethanolamine + Diphosphate  (cytosol)
   Genes: WP_002517178.1 or HMPREF9569_RS09425